Reactions with no subsystem in Lactobacillus acetotolerans (part 2 of 2)
Subsystem of Lactobacillus acetotolerans strain UBA5231 (Tjmoutinho/Lactobacillus), a genome-scale metabolic model of Lactobacillus acetotolerans. It holds 234 reactions and 164 genes.

reaction | equation | compartment | EC | gene rule | PMID
10-methyl-trans-dodec-2-enoyl-ACP:NAD+ oxidoreductase (A-specific) | NADH + H+ + 10-methyl-trans-dodec-2-enoyl-ACP → NAD + 10-methyl-dodecanoyl-ACP | cytosol | 1.3.1.0 | 1600_._21_._peg_._713 | -
10-methyl-dodecanoyl-ACP:malonyl-[acyl-carrier-protein] C-acyltransferase (decarboxylating) | Malonyl-acyl-carrierprotein- + 10-methyl-dodecanoyl-ACP → CO2 + ACP + 12-methyl-3-oxo-tetra-decanoyl-ACP | cytosol | 2.3.1.0 | 1600_._21_._peg_._719 and 1600_._21_._peg_._723 | -
12-methyl-3-oxo-tetra-decanoyl-ACP:NADP+ oxidoreductase | NADPH + H+ + 12-methyl-3-oxo-tetra-decanoyl-ACP → NADP + 12-methyl-3-hydroxy-tetra-decanoyl-ACP | cytosol | 1.1.1.0 | - | -
12-methyl-3-hydroxy-tetra-decanoyl-ACP hydro-lyase | 12-methyl-3-hydroxy-tetra-decanoyl-ACP → H2O + 12-methyl-trans-tetra-dec-2-enoyl-ACP | cytosol | 4.2.1.0 | - | -
12-methyl-trans-tetra-dec-2-enoyl-ACP:NAD+ oxidoreductase (A-specific) | NADH + H+ + 12-methyl-trans-tetra-dec-2-enoyl-ACP → NAD + 12-methyl-tetra-decanoyl-ACP | cytosol | 1.3.1.0 | 1600_._21_._peg_._713 | -
12-methyl-tetra-decanoyl-ACP:malonyl-[acyl-carrier-protein] C-acyltransferase (decarboxylating) | Malonyl-acyl-carrierprotein- + 12-methyl-tetra-decanoyl-ACP → CO2 + ACP + 14-methyl-3-oxo-hexa-decanoyl-ACP | cytosol | 2.3.1.0 | 1600_._21_._peg_._719 and 1600_._21_._peg_._723 | -
14-methyl-3-oxo-hexa-decanoyl-ACP:NADP+ oxidoreductase | NADPH + H+ + 14-methyl-3-oxo-hexa-decanoyl-ACP → NADP + 14-methyl-3-hydroxy-hexa-decanoyl-ACP | cytosol | 1.1.1.0 | - | -
14-methyl-3-hydroxy-hexa-decanoyl-ACP hydro-lyase | 14-methyl-3-hydroxy-hexa-decanoyl-ACP → H2O + 14-methyl-trans-hexa-dec-2-enoyl-ACP | cytosol | 4.2.1.0 | - | -
14-methyl-trans-hexa-dec-2-enoyl-ACP:NAD+ oxidoreductase (A-specific) | NADH + H+ + 14-methyl-trans-hexa-dec-2-enoyl-ACP → NAD + 14-methyl-hexa-decanoyl-ACP | cytosol | 1.3.1.0 | 1600_._21_._peg_._713 | -
DNA replication | → DNA replication | cytosol | - | (1600_._21_._peg_._1191 or 1600_._21_._peg_._248) and (1600_._21_._peg_._282 or 1600_._21_._peg_._308) and 1600_._21_._peg_._106 and 1600_._21_._peg_._1066 and 1600_._21_._peg_._1067 and 1600_._21_._peg_._1093 and 1600_._21_._peg_._1095 and 1600_._21_._peg_._1096 and 1600_._21_._peg_._1099 and 1600_._21_._peg_._1100 and 1600_._21_._peg_._112 and 1600_._21_._peg_._1121 and 1600_._21_._peg_._1175 and 1600_._21_._peg_._241 and 1600_._21_._peg_._242 and 1600_._21_._peg_._659 and 1600_._21_._peg_._831 and 1600_._21_._peg_._952 | -
ATP:guanidinoethyyl-methyl-phosphate phosphotransferase | ATP + Guanidinoethyl methyl phosphate ⇌ ADP + H+ + N'-Phosphoguanidinoethyl methyl phosphate | cytosol | 2.7.3.7 | 1600_._21_._peg_._507 | -
10-Formyltetrahydrofolate:L-glutamate ligase (ADP-forming) | ATP + L-Glutamate + 10-Formyltetrahydrofolate → ADP + Phosphate + H+ + 10-Formyl-THF-L-glutamate | cytosol | 6.3.2.12, 6.3.2.17 | 1600_._21_._peg_._886 and 1600_._21_._peg_._886 | -
ATP:D-ribose-5-phosphate 1-phosphotransferase | ATP + H+ + ribose-5-phosphate ⇌ ADP + Ribose 1,5-bisphosphate | cytosol | 2.7.1.18 | 1600_._21_._peg_._70 | -
isohexadecanoyl-phosphatidate cytidylyltransferase | CTP + 1,2-diisohexadecanoyl-sn-glycerol 3-phosphate ⇌ PPi + H+ + CDP-1,2-diisohexadecanoylglycerol | cytosol | 2.7.7.41 | 1600_._21_._peg_._1041 | -
rxn03463 | CMP-N-acetylneuraminate + GT1a ⇌ CMP + H+ + GQ1 | cytosol | 2.4.99.8 | 1600_._21_._peg_._1129 | -
ATP:nucleoside-phosphate phosphotransferase | ATP + Nucleoside phosphate ⇌ ADP + NDP | cytosol | 2.7.4.4 | 1600_._21_._peg_._1124 | -
CDP-diacylglycerol synthetase (n-C14:1) | CTP + 1,2-ditetradec-7-enoyl-sn-glycerol 3-phosphate ⇌ PPi + H+ + CDP-1,2-ditetradec-7-enoylglycerol | cytosol | 2.7.7.41 | 1600_._21_._peg_._1041 | -
rxn03185 | CMP-N-acetylneuraminate + GD1a ⇌ CMP + H+ + GT1b | cytosol | 2.4.99.8 | 1600_._21_._peg_._1129 | -
ATP:sedoheptulose 1-phosphotransferase | ATP + Volemulose ⇌ ADP + Sedoheptulose 1-phosphate | cytosol | 2.7.1.3 | 1600_._21_._peg_._161 | -
reduced-riboflavin:NAD+ oxidoreductase | NADH + 2 H+ + Riboflavin ⇌ NAD + Reduced riboflavin | cytosol | 1.5.1.30, 1.5.1.41 | 1600_._21_._peg_._1132 | -
NAD kinase (dTTP) | NAD + TTP ⇌ NADP + H+ + dTDP | cytosol | 2.7.1.23 | 1600_._21_._peg_._1074 | -
isotetradecanoyl-phosphatidate cytidylyltransferase | CTP + 1,2-diisotetradecanoyl-sn-glycerol 3-phosphate ⇌ PPi + H+ + CDP-1,2-diisotetradecanoylglycerol | cytosol | 2.7.7.41 | 1600_._21_._peg_._1041 | -
lactate oxidation | L-Lactate + Ubiquinone-8 → Pyruvate + Ubiquinol-8 | cytosol | 1.1.2.3 | 1600_._21_._peg_._1254 or 1600_._21_._peg_._327 or 1600_._21_._peg_._912 | -
Biuret amidohydrolase | H2O + H+ + Biuret ⇌ CO2 + NH3 + Urea | cytosol | 3.5.1.84 | 1600_._21_._peg_._1285 | -
14-methyl-trans-pentadec-2-enoyl-ACP:NAD+ oxidoreductase (A-specific) | NADH + H+ + 14-methyl-trans-pentadec-2-enoyl-ACP → NAD + 14-methyl-pentadecanoyl-ACP | cytosol | 1.3.1.0 | 1600_._21_._peg_._713 | -
Taurodeoxycholate amidohydrolase | H2O + Taurodeoxycholate ⇌ Taurine + Deoxycholate | cytosol | 3.5.1.24 | 1600_._21_._peg_._953 | -
Glycodeoxycholate amidohydrolase | H2O + Glycodeoxycholate ⇌ Glycine + Deoxycholate | cytosol | 3.5.1.24 | 1600_._21_._peg_._953 | -
Undecaprenyl-diphospho-N-acetylmuramoyl-(N-acetylglucosamine)- | ATP + NH3 + Undecaprenyl-diphospho-N-acetylmuramoyl-(N-acetylglucosamine)-L-alanyl-D-glutamyl-L-lysyl-D-alanyl-D-alanine → ADP + Phosphate + H+ + Undecaprenyl-diphospho-N-acetylmuramoyl-(N-acetylglucosamine)-L-alanyl-D-glutaminyl-L-lysyl-D-alanyl-D-alanine | cytosol | 6.3.1.2 | 1600_._21_._peg_._1241 | -
10-methyl-trans-undec-2-enoyl-ACP:NAD+ oxidoreductase (A-specific) | NADH + H+ + 10-methyl-trans-undec-2-enoyl-ACP → NAD + 10-methyl-undecanoyl-ACP | cytosol | 1.3.1.0 | 1600_._21_._peg_._713 | -
10-methyl-undecanoyl-ACP:malonyl-[acyl-carrier-protein] C-acyltransferase (decarboxylating) | Malonyl-acyl-carrierprotein- + 10-methyl-undecanoyl-ACP → CO2 + ACP + 12-methyl-3-oxo-tridecanoyl-ACP | cytosol | 2.3.1.0 | 1600_._21_._peg_._719 and 1600_._21_._peg_._723 | -
6-methyl-trans-hept-2-enoyl-ACP:NAD+ oxidoreductase (A-specific) | NADH + H+ + 6-methyl-trans-hept-2-enoyl-ACP → NAD + 6-methyl-heptanoyl-ACP | cytosol | 1.3.1.0 | 1600_._21_._peg_._713 | -
6-methyl-heptanoyl-ACP:malonyl-[acyl-carrier-protein] C-acyltransferase (decarboxylating) | Malonyl-acyl-carrierprotein- + 6-methyl-heptanoyl-ACP → CO2 + ACP + 8-methyl-3-oxo-nonanoyl-ACP | cytosol | 2.3.1.0 | 1600_._21_._peg_._719 and 1600_._21_._peg_._723 | -
guanylate kinase (GMP:dATP) | H+ + dATP + GMP ⇌ GDP + dADP | cytosol | - | 1600_._21_._peg_._1124 | -
rxn03282 | NAD + 5beta-Cholestane-3alpha,7alpha,26-triol ⇌ NADH + H+ + 3alpha,7alpha-Dihydroxy-5beta-cholestan-26-al | cytosol | 1.1.1.1 | 1600_._21_._peg_._275 | -
RNA transcription | → RNA transcription | cytosol | - | (1600_._21_._peg_._1106 or 1600_._21_._peg_._1350) and (1600_._21_._peg_._681 or 1600_._21_._peg_._682) and 1600_._21_._peg_._1107 and 1600_._21_._peg_._1144 and 1600_._21_._peg_._1176 and 1600_._21_._peg_._1318 and 1600_._21_._peg_._596 and 1600_._21_._peg_._680 | -
CDP-diacylglycerol synthetase (n-C12:0) | CTP + 1,2-didodecanoyl-sn-glycerol 3-phosphate ⇌ PPi + H+ + CDP-1,2-didodecanoylglycerol | cytosol | 2.7.7.41 | 1600_._21_._peg_._1041 | -
Acetyl-CoA:maltose O-acetyltransferase | Acetyl-CoA + Maltose → CoA + Acetyl-maltose | cytosol | 2.3.1.79 | 1600_._21_._peg_._729 | -
isotetradecanoyl-lipoteichoic acid synthesis (n=24), linked, unsubstituted | 24 CDPglycerol + Diglucosyl-1,2 diisotetradecanoylglycerol ⇌ 24 CMP + 24 H+ + Isotetradecanoyllipoteichoic acid (n=24), linked, unsubstituted | cytosol | 2.7.8.12 | 1600_._21_._peg_._957 | -
isotetradecanoyl-lipoteichoic acid synthesis (n=24), unlinked, D-alanine substituted | 24 ATP + 24 D-Alanine + Isotetradecanoyllipoteichoic acid (n=24), linked, unsubstituted → 24 PPi + 24 AMP + 48 H+ + Isotetradecanoyllipoteichoic acid (n=24), linked, D-alanine substituted | cytosol | - | 1600_._21_._peg_._184 | -
isotetradecanoyl-lipoteichoic acid synthesis (n=24), linked, glucose substituted | 24 UDP-glucose + Isotetradecanoyllipoteichoic acid (n=24), linked, unsubstituted ⇌ 24 UDP + Isotetradecanoyllipoteichoic acid (n=24), linked, glucose substituted | cytosol | 2.4.1.52 | 1600_._21_._peg_._356 | -
Secondary_alcohol:NAD+ oxidoreductase | NAD + Secondary alcohol ⇌ NADH + H+ + Ketone | cytosol | 1.1.1.1 | 1600_._21_._peg_._275 | -
Protein biosynthesis | → Protein biosynthesis | cytosol | - | (1600_._21_._peg_._1110 or 1600_._21_._peg_._1112) and (1600_._21_._peg_._1301 or 1600_._21_._peg_._908) and (1600_._21_._peg_._1387 or 1600_._21_._peg_._1388) and (1600_._21_._peg_._173 or 1600_._21_._peg_._40) and 1600_._21_._peg_._101 and 1600_._21_._peg_._1033 and 1600_._21_._peg_._1046 and 1600_._21_._peg_._1090 and 1600_._21_._peg_._1092 and 1600_._21_._peg_._1094 and 1600_._21_._peg_._1116 and 1600_._21_._peg_._1136 and 1600_._21_._peg_._1137 and 1600_._21_._peg_._1141 and 1600_._21_._peg_._1142 and 1600_._21_._peg_._1249 and 1600_._21_._peg_._1256 and 1600_._21_._peg_._1257 and 1600_._21_._peg_._1283 and 1600_._21_._peg_._1311 and 1600_._21_._peg_._1312 and 1600_._21_._peg_._1317 and 1600_._21_._peg_._1319 and 1600_._21_._peg_._1320 and 1600_._21_._peg_._1321 and 1600_._21_._peg_._1325 and 1600_._21_._peg_._1326 and 1600_._21_._peg_._1327 and 1600_._21_._peg_._1328 and 1600_._21_._peg_._1329 and 1600_._21_._peg_._1330 and 1600_._21_._peg_._1331 and 1600_._21_._peg_._1332 and 1600_._21_._peg_._1333 and 1600_._21_._peg_._1334 and 1600_._21_._peg_._1335 and 1600_._21_._peg_._1336 and 1600_._21_._peg_._1337 and 1600_._21_._peg_._1338 and 1600_._21_._peg_._1339 and 1600_._21_._peg_._1340 and 1600_._21_._peg_._1341 and 1600_._21_._peg_._1342 and 1600_._21_._peg_._1343 and 1600_._21_._peg_._1344 and 1600_._21_._peg_._1345 and 1600_._21_._peg_._1347 and 1600_._21_._peg_._1348 and 1600_._21_._peg_._1354 and 1600_._21_._peg_._1355 and 1600_._21_._peg_._1398 and 1600_._21_._peg_._211 and 1600_._21_._peg_._23 and 1600_._21_._peg_._251 and 1600_._21_._peg_._334 and 1600_._21_._peg_._369 and 1600_._21_._peg_._448 and 1600_._21_._peg_._461 and 1600_._21_._peg_._524 and 1600_._21_._peg_._538 and 1600_._21_._peg_._606 and 1600_._21_._peg_._607 and 1600_._21_._peg_._608 and 1600_._21_._peg_._619 and 1600_._21_._peg_._657 and 1600_._21_._peg_._658 and 1600_._21_._peg_._821 and 1600_._21_._peg_._825 and 1600_._21_._peg_._832 and 1600_._21_._peg_._834 and 1600_._21_._peg_._835 and 1600_._21_._peg_._885 and 1600_._21_._peg_._93 and 1600_._21_._peg_._937 | -
D-Mannitol-1-phosphate:NAD+ 5-oxidoreductase | NAD + D-mannitol-1-phosphate ⇌ NADH + H+ + D-fructose-6-phosphate | cytosol | 1.1.1.17 | 1600_._21_._peg_._871 or 1600_._21_._peg_._871 | -
ITP:D-fructose-6-phosphate 1-phosphotransferase | ITP + D-fructose-6-phosphate ⇌ H+ + IDP + D-fructose-1,6-bisphosphate | cytosol | 2.7.1.11 | 1600_._21_._peg_._1359 or 1600_._21_._peg_._1360 | -
UTP:D-fructose-6-phosphate 1-phosphotransferase | UTP + D-fructose-6-phosphate ⇌ UDP + H+ + D-fructose-1,6-bisphosphate | cytosol | 2.7.1.11 | 1600_._21_._peg_._1359 or 1600_._21_._peg_._1360 | -
ADP:D-fructose-6-phosphate 1-phosphotransferase | ADP + D-fructose-6-phosphate ⇌ AMP + 2 H+ + D-fructose-1,6-bisphosphate | cytosol | 2.7.1.146 | 1600_._21_._peg_._516 | -
CTP:D-fructose-6-phosphate 1-phosphotransferase | CTP + D-fructose-6-phosphate ⇌ H+ + CDP + D-fructose-1,6-bisphosphate | cytosol | 2.7.1.11 | 1600_._21_._peg_._1359 or 1600_._21_._peg_._1360 | -
D-mannose-6-phosphate aldose-ketose-isomerase | D-mannose-6-phosphate ⇌ D-fructose-6-phosphate | cytosol | 5.3.1.8 | 1600_._21_._peg_._943 | -
D-glucose-6-phosphate aldose-ketose-isomerase | D-glucose-6-phosphate ⇌ D-fructose-6-phosphate | cytosol | 5.3.1.9 | 1600_._21_._peg_._478 | -
CDP-diacylglycerol synthetase (n-C16:1) | CTP + 1,2-dihexadec-9-enoyl-sn-glycerol 3-phosphate ⇌ PPi + H+ + CDP-1,2-dihexadec-9-enoylglycerol | cytosol | 2.7.7.41 | 1600_._21_._peg_._1041 | -
anteisopentadecanoyl-phosphatidate cytidylyltransferase | CTP + 1,2-dianteisopentadecanoyl-sn-glycerol 3-phosphate ⇌ PPi + H+ + CDP-1,2-dianteisopentadecanoylglycerol | cytosol | 2.7.7.41 | 1600_._21_._peg_._1041 | -
Arbutin 6-phosphate glucohydrolase | H2O + Arbutin-6P ⇌ D-glucose-6-phosphate + Quinol | cytosol | 3.2.1.86 | 1600_._21_._peg_._1161 or 1600_._21_._peg_._1203 or 1600_._21_._peg_._264 or 1600_._21_._peg_._43 or 1600_._21_._peg_._534 or 1600_._21_._peg_._535 | -
O-Acylcarnitine acylhydrolase | H2O + O-Acylcarnitine ⇌ Carboxylic acid + H+ + Carnitine | cytosol | 3.1.1.28 | 1600_._21_._peg_._644 | -
6-phospho-beta-glucosidase | H2O + Salicin-6P → D-glucose-6-phosphate + Saligenin | cytosol | - | 1600_._21_._peg_._1161 or 1600_._21_._peg_._1203 or 1600_._21_._peg_._264 or 1600_._21_._peg_._43 or 1600_._21_._peg_._534 or 1600_._21_._peg_._535 | -
ATP:erythritol 4-phosphotransferase | ATP + Phycite ⇌ ADP + D-Erythritol 4-phosphate | cytosol | 2.7.1.27 | 1600_._21_._peg_._294 | -
3-Oxooctodecanoyl-ACP:malonyl-[acyl-carrier-protein] C-acyltransferase (decarboxylating) | hexadecanoyl-acp + Malonyl-acyl-carrierprotein- → CO2 + ACP + 3-Oxooctodecanoyl-ACP | cytosol | 2.3.1.0 | 1600_._21_._peg_._719 and 1600_._21_._peg_._723 | -
rxn04132 | H2O + 5-Hydroxyisourate → CO2 + H+ + (R)-Allantoin | cytosol | - | - | -
anteisopentadecanoyl-lipoteichoic acid synthesis (n=24), linked, unsubstituted | 24 CDPglycerol + Diglucosyl-1,2 dianteisopentadecanoylglycerol ⇌ 24 CMP + 24 H+ + Anteisopentadecanoyllipoteichoic acid (n=24), linked, unsubstituted | cytosol | 2.7.8.12 | 1600_._21_._peg_._957 | -
anteisopentadecanoyl-lipoteichoic acid synthesis (n=24), linked, glucose substituted | 24 UDP-glucose + Anteisopentadecanoyllipoteichoic acid (n=24), linked, unsubstituted ⇌ 24 UDP + Anteisopentadecanoyllipoteichoic acid (n=24), linked, glucose substituted | cytosol | 2.4.1.52 | 1600_._21_._peg_._356 | -
anteisopentadecanoyl-lipoteichoic acid synthesis (n=24), unlinked, D-alanine substituted | 24 ATP + 24 D-Alanine + Anteisopentadecanoyllipoteichoic acid (n=24), linked, unsubstituted → 24 PPi + 24 AMP + 47 H+ + Anteisopentadecanoyllipoteichoic acid (n=24), linked, D-alanine substituted | cytosol | - | 1600_._21_._peg_._184 | -
ATP:protein-L-histidine N(pi)-phosphotransferase | ATP + Protein histidine ⇌ ADP + H+ + Protein N-pros-phosphohistidine | cytosol | 2.7.13.1 | 1600_._21_._peg_._482 | -
ATP:L-glutamate 1-phosphotransferase | ATP + L-Glutamate + H+ ⇌ ADP + L-Glutamyl 1-phosphate | cytosol | 2.7.2.13 | 1600_._21_._peg_._142 | -
CDP-diacylglycerol synthetase (n-C18:1) | CTP + 1,2-dioctadec-11-enoyl-sn-glycerol 3-phosphate ⇌ PPi + H+ + CDP-1,2-dioctadec-11-enoylglycerol | cytosol | 2.7.7.41 | 1600_._21_._peg_._1041 | -
rxn06750 | CMP-N-acetylneuraminate + GM2 ⇌ CMP + H+ + GD2 | cytosol | 2.4.99.8 | 1600_._21_._peg_._1129 | -
CDP-diacylglycerol synthetase (n-C16:0) | CTP + 1,2-dihexadecanoyl-sn-glycerol 3-phosphate ⇌ PPi + H+ + CDP-1,2-dihexadecanoylglycerol | cytosol | 2.7.7.41 | 1600_._21_._peg_._1041 | -
4-methyl-trans-pent-2-enoyl-ACP:NAD+ oxidoreductase (A-specific) | NADH + H+ + 4-methyl-trans-pent-2-enoyl-ACP → NAD + 4-methyl-pentanoyl-ACP | cytosol | 1.3.1.0 | 1600_._21_._peg_._713 | -
4-methyl-pentanoyl-ACP:malonyl-[acyl-carrier-protein] C-acyltransferase (decarboxylating) | Malonyl-acyl-carrierprotein- + 4-methyl-pentanoyl-ACP → CO2 + ACP + 6-methyl-3-oxo-heptanoyl-ACP | cytosol | 2.3.1.0 | 1600_._21_._peg_._719 and 1600_._21_._peg_._723 | -
12-methyl-trans-tridec-2-enoyl-ACP:NAD+ oxidoreductase (A-specific) | NADH + H+ + 12-methyl-trans-tridec-2-enoyl-ACP → NAD + 12-methyl-tridecanoyl-ACP | cytosol | 1.3.1.0 | 1600_._21_._peg_._713 | -
12-methyl-tridecanoyl-ACP:malonyl-[acyl-carrier-protein] C-acyltransferase (decarboxylating) | Malonyl-acyl-carrierprotein- + 12-methyl-tridecanoyl-ACP → CO2 + ACP + 14-methyl-3-oxo-pentadecanoyl-ACP | cytosol | 2.3.1.0 | 1600_._21_._peg_._719 and 1600_._21_._peg_._723 | -
[Protein]-L-serine epimerase | Protein serine ⇌ [Protein]-D-serine | cytosol | 5.1.1.16 | 1600_._21_._peg_._32 | -
ADP:D-ribose-5-phosphate adenylyltransferase | ADP + ribose-5-phosphate ⇌ Phosphate + ADPribose | cytosol | 2.7.7.35 | 1600_._21_._peg_._354 | -
isopentadecanoyl-lipoteichoic acid synthesis (n=24), linked, unsubstituted | 24 CDPglycerol + Diglucosyl-1,2 diisopentadecanoylglycerol ⇌ 24 CMP + 24 H+ + Isopentadecanoyllipoteichoic acid (n=24), linked, unsubstituted | cytosol | 2.7.8.12 | 1600_._21_._peg_._957 | -
isopentadecanoyl-lipoteichoic acid synthesis (n=24), linked, glucose substituted | 24 UDP-glucose + Isopentadecanoyllipoteichoic acid (n=24), linked, unsubstituted ⇌ 24 UDP + Isopentadecanoyllipoteichoic acid (n=24), linked, glucose substituted | cytosol | 2.4.1.52 | 1600_._21_._peg_._356 | -
isopentadecanoyl-lipoteichoic acid synthesis (n=24), unlinked, D-alanine substituted | 24 ATP + 24 D-Alanine + Isopentadecanoyllipoteichoic acid (n=24), linked, unsubstituted → 24 PPi + 24 AMP + 48 H+ + Isopentadecanoyllipoteichoic acid (n=24), linked, D-alanine substituted | cytosol | - | 1600_._21_._peg_._184 | -
CMP-N-acetylneuraminate:alpha-N-acetylneuraminyl-2,3-beta-D-galactoside alpha-2,8-N-acetylneuraminyltransferase | CMP-N-acetylneuraminate + alpha-N-Acetylneuraminyl-2,3-beta-D-galactosyl-R ⇌ CMP + H+ + alpha-N-Acetylneuraminyl-2,8-alpha-N-acetylneuraminyl-2,3-beta-D- galactosyl-R | cytosol | 2.4.99.8 | 1600_._21_._peg_._1129 | -
Lysolecithin 2,3-acylmutase | 3-Lysolecithin ⇌ 2-Lysolecithin | cytosol | 5.4.1.1 | 1600_._21_._peg_._154 | -
isopentadecanoyl-phosphatidate cytidylyltransferase | CTP + 1,2-diisopentadecanoyl-sn-glycerol 3-phosphate ⇌ PPi + H+ + CDP-1,2-diisopentadecanoylglycerol | cytosol | 2.7.7.41 | 1600_._21_._peg_._1041 | -
6-phospho-beta-D-glucosyl-(1->4)-D-glucose 6-phosphoglucohydrolase | H2O + cellobiose 6-phoshate → D-Glucose + D-glucose-6-phosphate | cytosol | 3.2.1.86 | (1600_._21_._peg_._1161 or 1600_._21_._peg_._1203 or 1600_._21_._peg_._264 or 1600_._21_._peg_._43 or 1600_._21_._peg_._534 or 1600_._21_._peg_._535) or (1600_._21_._peg_._1161 or 1600_._21_._peg_._1203 or 1600_._21_._peg_._264 or 1600_._21_._peg_._43 or 1600_._21_._peg_._534 or 1600_._21_._peg_._535) | -
D-glucose aldose-ketose-isomerase | D-Glucose ⇌ D-Fructose | cytosol | 5.3.1.5 | 1600_._21_._peg_._478 | -
8-methyl-trans-non-2-enoyl-ACP:NAD+ oxidoreductase (A-specific) | NADH + H+ + 8-methyl-trans-non-2-enoyl-ACP → NAD + 8-methyl-nonanoyl-ACP | cytosol | 1.3.1.0 | 1600_._21_._peg_._713 | -
8-methyl-nonanoyl-ACP:malonyl-[acyl-carrier-protein] C-acyltransferase (decarboxylating) | Malonyl-acyl-carrierprotein- + 8-methyl-nonanoyl-ACP → CO2 + ACP + 10-methyl-3-oxo-undecanoyl-ACP | cytosol | 2.3.1.0 | 1600_._21_._peg_._719 and 1600_._21_._peg_._723 | -
myristoyl-lipoteichoic acid synthesis (n=24), linked, unsubstituted | 24 CDPglycerol + Diglucosyl-1,2 dimyristoylglycerol ⇌ 24 CMP + 24 H+ + Myristoyllipoteichoic acid (n=24), linked, unsubstituted | cytosol | 2.7.8.12 | 1600_._21_._peg_._957 | -
myristoyl-lipoteichoic acid synthesis (n=24), unlinked, D-alanine substituted | 24 ATP + 24 D-Alanine + Myristoyllipoteichoic acid (n=24), linked, unsubstituted → 24 PPi + 24 AMP + 50 H+ + Myristoyllipoteichoic acid (n=24), linked, D-alanine substituted | cytosol | - | 1600_._21_._peg_._184 | -
myristoyl-lipoteichoic acid synthesis (n=24), linked, glucose substituted | 24 UDP-glucose + Myristoyllipoteichoic acid (n=24), linked, unsubstituted ⇌ 24 UDP + Myristoyllipoteichoic acid (n=24), linked, glucose substituted | cytosol | 2.4.1.52 | 1600_._21_._peg_._356 | -
Undecaprenyl-diphospho-N-acetylmuramoyl-(N-acetylglucosamine)- | ATP + NH3 + Undecaprenyl-diphospho-N-acetylmuramoyl--N-acetylglucosamine-L-ala-D-glu-meso-2-6-diaminopimeloyl-D-ala-D-ala → ADP + Phosphate + H+ + Undecaprenyl-diphospho-N-acetylmuramoyl-(N-acetylglucosamine)-L-alanyl-D-glutaminyl-meso-2,6-diaminopimeloyl-D-alanyl-D-alanine | cytosol | 6.3.1.2 | 1600_._21_._peg_._1241 | -
CDP-glycerol:poly(glycerophosphate) glycerophosphotransferase | 45 CDPglycerol + N-Acetyl-beta-D-mannosaminyl-1,4-N-acetyl-D- glucosaminyldiphosphoundecaprenol ⇌ 45 CMP + 45 H+ + Prenol-45n teichoic acid | cytosol | 2.7.8.12 | 1600_._21_._peg_._957 and 1600_._21_._peg_._957 | -
Poly(glycerol-phosphate) alpha-glucosyltransferase | 45 UDP-glucose + Prenol-45n teichoic acid ⇌ 45 UDP + Prenol-45n teichoic acid-glucose substituted | cytosol | 2.4.1.52 | 1600_._21_._peg_._356 | -
D-alanine-poly(phosphoribitol) ligase | 45 ATP + 45 D-Alanine + Prenol-45n teichoic acid → 45 PPi + 45 AMP + 90 H+ + Prenol-45n teichoic acid-alanine substituted | cytosol | 6.1.1.13 | 1600_._21_._peg_._180 and 1600_._21_._peg_._182 and 1600_._21_._peg_._184 | -
adenylate kinase (Inorganic triphosphate) | AMP + Triphosphate ⇌ ADP + PPi | cytosol | - | 1600_._21_._peg_._1323 | -
rxn04133 | H2O + 5-Hydroxyisourate → CO2 + H+ + Allantoin | cytosol | - | - | -
palmitoyl-lipoteichoic acid synthesis (n=24), linked, unsubstituted | 24 CDPglycerol + Diglucosyl-1,2 dipalmitoylglycerol ⇌ 24 CMP + 24 H+ + Palmitoyllipoteichoic acid (n=24), linked, unsubstituted | cytosol | 2.7.8.12 | 1600_._21_._peg_._957 | -
palmitoyl-lipoteichoic acid synthesis (n=24), linked, glucose substituted | 24 UDP-glucose + Palmitoyllipoteichoic acid (n=24), linked, unsubstituted ⇌ 24 UDP + Palmitoyllipoteichoic acid (n=24), linked, glucose substituted | cytosol | 2.4.1.52 | 1600_._21_._peg_._356 | -
palmitoyl-lipoteichoic acid synthesis (n=24), unlinked, D-alanine substituted | 24 ATP + 24 D-Alanine + Palmitoyllipoteichoic acid (n=24), linked, unsubstituted → 24 PPi + 24 AMP + 48 H+ + Palmitoyllipoteichoic acid (n=24), linked, D-alanine substituted | cytosol | - | 1600_._21_._peg_._184 | -
hydrogen peroxide reductase (thioredoxin) | H2O2 + trdrd → 2 H2O + trdox | cytosol | 1.11.1.- | Thioredoxin or Thioredoxin | -
trans-Octodec-2-enoyl-ACP:NAD+ oxidoreductase (A-specific) | NADH + H+ + trans-Octodec-2-enoyl-ACP → NAD + Octodecanoyl-ACP | cytosol | 1.3.1.0 | 1600_._21_._peg_._713 | -
rxn06759 | CMP-N-acetylneuraminate + GM1 ⇌ CMP + H+ + GD1b | cytosol | 2.4.99.8 | 1600_._21_._peg_._1129 | -
CDP-diacylglycerol synthetase (n-C14:0) | CTP + 1,2-ditetradecanoyl-sn-glycerol 3-phosphate ⇌ PPi + H+ + CDP-1,2-ditetradecanoylglycerol | cytosol | 2.7.7.41 | 1600_._21_._peg_._1041 | -
2-octaprenyl-6-methoxyphenol hydroxylase | O2 + 2-Octaprenyl-6-methoxyphenol → H2O + 2-Octaprenyl-6-methoxy-1,4-benzoquinone | cytosol | - | - | -
TECA4S | H2O + 30 UDP-glucose + 30 UDP-N-acetyl-D-galactosamine → 30 UDP + 30 H+ + 30 UMP + tcam | cytosol | - | - | -
Gly-Leu aminopeptidase | H2O + Gly-Leu → Glycine + L-Leucine | cytosol | 3.4.11.2 | - | -
Lysophospholipase L1 (2-acylglycerophosphoglycerol, n-C18:0) (periplasm) | H+ + ocdca + Glycerophosphoglycerol → H2O + 1-Acyl-sn-glycero-3-phosphoglycerol octadecanoyl | cytosol | 3.1.1.5 | - | -
Phospholipase A2 (phosphatidylglycerol, n-C18:0) (periplasm) | H+ + ocdca + 1-Acyl-sn-glycero-3-phosphoglycerol octadecanoyl → H2O + Phosphatidylglycerol dioctadecanoyl | cytosol | 3.1.1.4 | - | -
stearoyl-cardiolipin synthase | 2 Phosphatidylglycerol dioctadecanoyl → Glycerol + Stearoylcardiolipin (B. subtilis) | cytosol | - | - | -
Gly-Try aminopeptidase | H2O + Gly-Tyr → Glycine + L-Tyrosine | cytosol | 3.4.11.2 | - | -
thiazole phosphate synthesis | ATP + L-Tyrosine + L-Cysteine + 1-deoxy-D-xylulose5-phosphate → H2O + CO2 + PPi + AMP + L-Alanine + 2 H+ + 4-Methyl-5--2-phosphoethyl-thiazole + 4-Hydroxy-benzylalcohol | cytosol | - | 1600_._21_._peg_._1296 | -
Gly-Cys aminopeptidase | H2O + Gly-Cys → Glycine + L-Cysteine | cytosol | 3.4.11.2 | - | -
trans-hexaprenyltranstransferase | Isopentenyldiphosphate + all-trans-Hexaprenyl diphosphate → PPi + H+ + all-trans-Heptaprenyl diphosphate | cytosol | 2.5.1.-, 2.5.1.30 | - | -
rxn12008 | Isopentenyldiphosphate + all-trans-Heptaprenyl diphosphate → PPi + H+ + Farnesylfarnesylgeraniol | cytosol | 2.5.1.- | - | -
methionyl aminopeptidase | H2O + gly-pro-L → Glycine + L-Proline | cytosol | - | - | -
Adenosine 3',5'-bisphosphate 3'-phosphohydrolase | H2O + Adenosine 3-5-bisphosphate → Phosphate + AMP | cytosol | 3.1.3.7 | - | -
methionyl aminopeptidase | H2O + ala-L-Thr-L → L-Alanine + L-Threonine | cytosol | - | - | -
2-octaprenylphenol hydroxylase | O2 + 2 2-Octaprenylphenol → 2 2-Octaprenyl-6-hydroxyphenol | cytosol | - | - | -
aminopeptidase | H2O + Ala-His → L-Alanine + L-Histidine | cytosol | 3.4.13.18 | - | -
aminopeptidase | H2O + Ala-Leu → L-Alanine + L-Leucine | cytosol | 3.4.13.18 | - | -
Gly-Phe aminopeptidase | H2O + Gly-Phe → Glycine + L-Phenylalanine | cytosol | 3.4.11.2 | - | -
Lysophospholipase L2 (2-acylglycerophosphoethanolamine, n-C18:0) | H+ + Glycerophosphoethanolamine + ocdca → H2O + 2-Acyl-sn-glycero-3-phosphoethanolamine (n-C18:0) | cytosol | 3.1.1.5 | - | -
Phospholipase A1 (phosphatidylethanolamine, n-C18:0) (periplasm) | H+ + ocdca + 2-Acyl-sn-glycero-3-phosphoethanolamine (n-C18:0) → H2O + phosphatidylethanolamine dioctadecanoyl | cytosol | 3.1.1.32 | - | -
biotin-carboxyl-carrier-protein:carbon-dioxide ligase (ADP-forming) | ATP + H2CO3 + Holo-[carboxylase] ⇌ ADP + Phosphate + H+ + Carboxybiotin-carboxyl-carrier protein | cytosol | 6.3.4.14 | 1600_._21_._peg_._716 | -
Acetyl-CoA:carbon-dioxide ligase (ADP-forming) | Acetyl-CoA + Carboxybiotin-carboxyl-carrier protein → Malonyl-CoA + Holo-[carboxylase] | cytosol | 6.4.1.2 | 1600_._21_._peg_._714 and 1600_._21_._peg_._715 | -
L-Lactate dehydrogenase (menaquinone) | L-Lactate + Menaquinone 8 → Pyruvate + Menaquinol 8 | cytosol | 1.1.2.3 | 1600_._21_._peg_._1254 or 1600_._21_._peg_._327 or 1600_._21_._peg_._912 | -
1,4-dihydroxy-2-naphthoate octaprenyltransferase | NADH + CO2 + PPi + H+ + 2dmmq7 → NAD + 1-4-Dihydroxy-2-naphthoate + all-trans-Heptaprenyl diphosphate | cytosol | - | - | -
S-adenosylmethione:2-demethylmenaquinone methyltransferase | S-Adenosyl-L-methionine + 2-Demethylmenaquinone 8 → S-Adenosyl-homocysteine + H+ + Menaquinone 8 | cytosol | - | - | -
S-adenosylmethione:2-demthylmenaquinone methyltransferase (menaquinone 7) | S-Adenosyl-homocysteine + H+ + Menaquinone 7 → S-Adenosyl-L-methionine + 2dmmq7 | cytosol | - | - | -